# De Novo Triacylglycerol Biosynthesis TG(20:0/18:0/22:5(7Z,10Z,13Z,16Z,19Z)) (SMP0152638, PW154307)

Organism: Bos taurus
Category: Metabolite Pathway / Metabolic
Propagated by homology from SMP0018953

## Description
A triglyceride (TG, triacylglycerol, TAG, or triacylglyceride) is an ester derived from glycerol and three fatty acids. Triglycerides are the main constituents of body fat in humans and other animals, as well as vegetable fat. They are also present in the blood to enable the bidirectional transference of adipose fat and blood glucose from the liver, and are a major component of human skin oils. (Wikipedia) De novo biosynthesis of triglycerides is also known as the phosphatidic acid pathway, and it is mainly associated with the liver and adipose tissue. All membrane-localized enzymes are coloured dark green in the image. First, dihydroxyacetone phosphate (or glycerone phosphate) from glycolysis is used by the cytosolic enzyme glycerol-3-phosphate dehydrogenase [NAD(+)] to synthesize sn-glycerol 3-phosphate. Second, the mitochondrial outer membrane enzyme glycerol-3-phosphate acyltransferase esterifies an acyl-group to the sn-1 position of sn-glycerol 3-phosphate to form 1-acyl-sn-glycerol 3-phosphate (lysophosphatidic acid or LPA). The next three steps are localized to the endoplasmic reticulum membrane. The enzyme 1-acyl-sn-glycerol-3-phosphate acyltransferase converts LPA into phosphatidic acid (1,2-diacyl-sn-glycerol 3-phosphate) by esterifying an acyl-group to the sn-2 position of the glycerol backbone. Next, magnesium-dependent phosphatidate phosphatase catalyzes the conversion of phosphatidic acid into diacylglycerol. Last, the enzyme diacylglycerol O-acyltransferase synthesizes triacylglycerol from diacylglycerol and a fatty acyl-CoA.

## Reactions among these elements
1. Dihydroxyacetone phosphate + NADH => Glycerol 3-phosphate + NAD; catalyst: Glycerol-3-phosphate dehydrogenase [NAD(+)], cytoplasmic (GPD1)
2. Eicosanoyl-CoA + Glycerol 3-phosphate => Coenzyme A + LysoPA(20:0/0:0); catalyst: Glycerol-3-phosphate acyltransferase (GNPAT)
3. LysoPA(20:0/0:0) + Stearoyl-CoA => Coenzyme A + PA(20:0/18:0); catalyst: 1-Acyl-sn-glycerol-3-phosphate acyltransferase (AGPAT1)
4. PA(20:0/18:0) + Water => DG(20:0/18:0/0:0) + Phosphate; catalyst: Phosphatidate phosphatase
5. DG(20:0/18:0/0:0) + Clupanodonoyl-CoA => TG(20:0/18:0/22:5(7Z,10Z,13Z,16Z,19Z)) + Coenzyme A; catalyst: Diacylglycerol O-acyltransferase

## Proteins
Glycerol-3-phosphate dehydrogenase [NAD(+)], cytoplasmic (GPD1, Q5EA88)

## Metabolites
Clupanodonoyl-CoA; Coenzyme A; DG(20:0/18:0/0:0); Dihydroxyacetone phosphate; Eicosanoyl-CoA; Glycerol 3-phosphate; Hydrogen Ion; LysoPA(20:0/0:0); NAD; NADH; PA(20:0/18:0); Phosphate; Stearoyl-CoA; TG(20:0/18:0/22:5(7Z,10Z,13Z,16Z,19Z)); Water

## References
PMID 16305752, PMID 16276094, PMID 11860120, PMID 19393038, PMID 11827942, PMID 12077321